572010.4 (emmamglass/ProbioticsAndWomensHealth): Chloroalkane and chloroalkene degradation
Organism: Slackia isoflavoniconvertens
4 reactions and 4 genes.
The model file names no subsystems; reactions are grouped by the subsystem or pathway that their identifiers have in BiGG, VMH, KEGG or MetaCyc, so a group may be only a fragment of its pathway.
Gene identifiers with a prefix, such as aarg:Aargi30884_10040, appear to be sequence matches in KEGG and can belong to other species.

- 2-Chloroethanal + H2O + NAD ⇌ Chloroacetic acid + NADH + 2 H+ in the cytosol. Chloroacetaldehyde:NAD+ oxidoreductase (EC 1.2.1.-, 1.2.1.3), encoded by aarg:Aargi30884_10040.
- cis-3-Chloro-2-propene-1-ol + NAD ⇌ NADH + H+ + cis-3-Chloroallyl aldehyde in the cytosol. cis-3-Chloro-2-propene-1-ol:NAD+ oxidoreductase (EC 1.1.1.1), encoded by bfr:BF1290 or blab:EYS05_02125.
- cis-3-Chloroallyl aldehyde + H2O → cis-3-Chloroacrylic acid + 3 H+ in the cytosol. rxn06890 (EC 1.2.1.3), encoded by aarg:Aargi30884_10040.
- Ethyne + H2O + ATP + H+ + Reducedferredoxin ⇌ Ethylene + ADP + Phosphate + Oxidizedferredoxin in the cytosol. Reduced Ferredoxin:Acetylene Oxidoreductase (Atp-Hydrolysing) (EC 1.18.6.1), encoded by cpas:Clopa_1056.